# Cardiolipin Biosynthesis CL(18:1(9Z)/20:2(11Z,14Z)/20:2(11Z,14Z)/16:0) (SMP0215240)

Organism: Homo sapiens
Category: Metabolite Pathway / Metabolic

## Summary
Cardiolipin (CL) is an important component of the inner mitochondrial membrane where it constitutes about 20% of the total lipid composition. It is essential for the optimal function of numerous enzymes that are involved in mitochondrial energy metabolism (Wikipedia). Cardiolipin biosynthesis occurs mainly in the mitochondria, but there also exists an alternative synthesis route for CDP-diacylglycerol that takes place in the endoplasmic reticulum. This second route may supplement this pathway. All membrane-localized enzymes are coloured dark green in the image. First, dihydroxyacetone phosphate (or glycerone phosphate) from glycolysis is used by the cytosolic enzyme glycerol-3-phosphate dehydrogenase [NAD(+)] to synthesize sn-glycerol 3-phosphate. Second, the mitochondrial outer membrane enzyme glycerol-3-phosphate acyltransferase esterifies an acyl-group to the sn-1 position of sn-glycerol 3-phosphate to form 1-acyl-sn-glycerol 3-phosphate (lysophosphatidic acid or LPA). Third, the enzyme 1-acyl-sn-glycerol-3-phosphate acyltransferase converts LPA into phosphatidic acid (PA or 1,2-diacyl-sn-glycerol 3-phosphate) by esterifying an acyl-group to the sn-2 position of the glycerol backbone. PA is then transferred to the inner mitochondrial membrane to continue cardiolipin synthesis. Fourth, magnesium-dependent phosphatidate cytidylyltransferase catalyzes the conversion of PA into CDP-diacylglycerol. Fifth, CDP-diacylglycerol--glycerol-3-phosphate 3-phosphatidyltransferase synthesizes phosphatidylglycerophosphate (PGP). Sixth, phosphatidylglycerophosphatase and protein-tyrosine phosphatase dephosphorylates PGP to form phosphatidylglycerol (PG). Last, cardiolipin synthase catalyzes the synthesis of cardiolipin by transferring a phosphatidyl group from a second CDP-diacylglycerol to PG. It requires a divalent metal cation cofactor.

## Reactions among these elements
1. Dihydroxyacetone phosphate + NADH => Glycerol 3-phosphate + NAD; catalyst: Glycerol-3-phosphate dehydrogenase [NAD(+)], cytoplasmic (GPD1)
2. Oleoyl-CoA + Glycerol 3-phosphate => Coenzyme A + LysoPA(18:1(9Z)/0:0); catalyst: Glycerol-3-phosphate acyltransferase (GPAM), glycerol-3-phosphate acyltransferase
3. LysoPA(18:1(9Z)/0:0) + Eicosadienoyl-CoA => Coenzyme A + PA(18:1(9Z)/20:2(11Z,14Z)); catalyst: 1-Acyl-sn-glycerol-3-phosphate acyltransferase epsilon

## Proteins
Glycerol-3-phosphate dehydrogenase [NAD(+)], cytoplasmic (GPD1, P21695); 1-Acyl-sn-glycerol-3-phosphate acyltransferase epsilon (AGPAT5, Q9NUQ2); Phosphatidate cytidylyltransferase 2 (CDS2, O95674); CDP-diacylglycerol--glycerol-3-phosphate 3-phosphatidyltransferase, mitochondrial (PGS1, Q32NB8); Phosphatidylglycerophosphatase and protein-tyrosine phosphatase 1 (PTPMT1, Q8WUK0); Cardiolipin synthase (CRLS1, Q9UJA2); Glycerol-3-phosphate acyltransferase

## Genes in the diagram
GPAM

## Metabolites
Coenzyme A; Cytidine monophosphate; Cytidine triphosphate; Dihydroxyacetone phosphate; Eicosadienoyl-CoA; Glycerol 3-phosphate; Hydrogen Ion; LysoPA(18:1(9Z)/0:0); NAD; NADH; Oleoyl-CoA; PA(18:1(9Z)/20:2(11Z,14Z)); PG(16:0/16:0); Phosphate; Pyrophosphate; Water

## References
PMID 16678169, PMID 21173190, PMID 22409430, PMID 16460752, PMID 24549054, PMID 7772607, PMID 14702039, PMID 17974005